AGORA2 Salmonella enterica subsp enterica serovar Enteritidis str 638970 15: Terpenoid backbone biosynthesis
Organism: Salmonella enterica subsp enterica serovar Enteritidis str 638970 15
15 reactions and 9 genes.

1. 1-deoxy-D-xylulose 5-phosphate synthase, EC 4.1.3.37
   Glyceraldehyde 3-phosphate + H+ + Pyruvate => CO2 + 1-deoxy-D-xylulose 5-phosphate  (cytosol)
   Genes: 938147.3.1033.peg

2. 1-deoxy-D-xylulose reductoisomerase, reversible, EC 1.1.1.267
   1-deoxy-D-xylulose 5-phosphate + H+ + NADPH <=> 2-C-methyl-D-erythritol 4-phosphate + NADP+  (cytosol)
   Genes: SEEE7015_RS45950

3. 2-C-methyl-D-erythritol 4-phosphate cytidylyltransferase, EC 2.7.7.60
   2-C-methyl-D-erythritol 4-phosphate + CTP + H+ => 4-(cytidine 5-diphospho)-2-C-methyl-D-erythritol + Diphosphate  (cytosol)
   Genes: SEEE7015_RS42950

4. 4-(cytidine 5-diphospho)-2-C-methyl-D-erythritol kinase, EC 2.7.1.148
   4-(cytidine 5-diphospho)-2-C-methyl-D-erythritol + ATP => 2-phospho-4-(cytidine 5-diphospho)-2-C-methyl-D-erythritol + ADP + H+  (cytosol)
   Genes: SEEE7015_RS32510

5. 2-C-methyl-D-erythritol 2,4-cyclodiphosphate synthase, EC 4.6.1.12
   2-phospho-4-(cytidine 5-diphospho)-2-C-methyl-D-erythritol => 2-C-methyl-D-erythritol 2,4-cyclodiphosphate + CMP  (cytosol)
   Genes: SEEE7015_RS42945

6. 2C-methyl-D-erythritol 2,4 cyclodiphosphate dehydratase, EC 1.17.7.1
   2-C-methyl-D-erythritol 2,4-cyclodiphosphate + NADH => 1-hydroxy-2-methyl-2-(E)-butenyl 4-diphosphate + H2O + NAD+  (cytosol)
   Genes: SEEE7015_RS41400

7. 1-hydroxy-2-methyl-2-(E)-butenyl 4-diphosphate reductase (dmpp), EC 1.17.1.2
   1-hydroxy-2-methyl-2-(E)-butenyl 4-diphosphate + H+ + NADH => Dimethylallyl diphosphate + H2O + NAD+  (cytosol)
   Genes: SEEE7015_RS39165

8. 4-hydroxy-3-methylbut-2-enyl diphosphate reductase (NADP), reversible, EC 1.17.1.2
   1-hydroxy-2-methyl-2-(E)-butenyl 4-diphosphate + H+ + NADPH <=> Dimethylallyl diphosphate + H2O + NADP+  (cytosol)
   Genes: SEEE7015_RS39165

9. 1-hydroxy-2-methyl-2-(E)-butenyl 4-diphosphate reductase (ipdp), EC 1.17.1.2
   1-hydroxy-2-methyl-2-(E)-butenyl 4-diphosphate + H+ + NADH => H2O + Isopentenyl diphosphate + NAD+  (cytosol)
   Genes: SEEE7015_RS39165

10. geranylgeranyltranstransferase, EC 2.5.1.81
   2-trans,6-trans,10-trans-geranylgeranyl diphosphate(3-) + Isopentenyl diphosphate => all-trans-Pentaprenyl diphosphate + Diphosphate  (cytosol)
   Genes: SEEE7015_RS44820

11. trans-pentaprenyltranstransferase, EC 2.5.1.90
   Isopentenyl diphosphate + all-trans-Pentaprenyl diphosphate => all-trans-Hexaprenyl diphosphate + Diphosphate  (cytosol)
   Genes: SEEE7015_RS44820

12. trans-hexaprenyltranstransferase, EC 2.5.1.30
   all-trans-Hexaprenyl diphosphate + Isopentenyl diphosphate => all-trans-Heptaprenyl diphosphate + Diphosphate  (cytosol)
   Genes: SEEE7015_RS44820

13. all-trans-Heptaprenyltransferase, EC 2.5.1.90
   all-trans-Heptaprenyl diphosphate + Isopentenyl diphosphate => all-trans-Octaprenyl diphosphate + Diphosphate  (cytosol)
   Genes: SEEE7015_RS44820

14. isopentenyl-diphosphateNAD(P)+ oxidoreductase, EC 1.17.1.2
   1-hydroxy-2-methyl-2-(E)-butenyl 4-diphosphate + H+ + NADPH => H2O + Isopentenyl diphosphate + NADP+  (cytosol)
   Genes: SEEE7015_RS39165

15. solanesyl-diphosphate:4-hydroxybenzoate nonaprenyltransferase
   4-hydroxybenzoate + all-trans-Nonaprenyl diphosphate; solanesyl diphosphate <=> Nonaprenyl-4-hydroxybenzoate + Diphosphate  (cytosol)
   Genes: SEEE7015_RS30065

Genes: SEEE7015_RS32510, SEEE7015_RS39165, SEEE7015_RS45950, 938147.3.1033.peg, SEEE7015_RS44820, SEEE7015_RS41400, SEEE7015_RS42945, SEEE7015_RS42950, SEEE7015_RS30065